1929999.0 (lanl/friendlyNets): Lipopolysaccharide biosynthesis
Organism: Bacteroides sp. Phil13
18 reactions and 15 genes.
The model file names no subsystems; reactions are grouped by the subsystem or pathway that their identifiers have in BiGG, VMH, KEGG or MetaCyc, so a group may be only a fragment of its pathway.

- H2O + Phosphoenolpyruvate + D-Arabinose5-phosphate → 3-Deoxy-D-manno-octulosonate8-phosphate + Phosphate in the cytosol. phosphoenolpyruvate:D-arabinose-5-phosphate C-(1-carboxyvinyl)transferase (phosphate-hydrolysing, 2-carboxy-2-oxoethyl-forming) (EC 2.5.1.55, 4.1.2.16), encoded by WP_122142874.1.
- H2O + 3-Deoxy-D-manno-octulosonate8-phosphate → KDO + Phosphate in the cytosol. 3-Deoxy-D-manno-octulosonate-8-phosphate 8-phosphohydrolase (EC 3.1.3.45), encoded by WP_122142795.1.
- CTP + KDO → CMP-KDO + PPi + H+ in the cytosol. CTP:3-deoxy-D-manno-octulosonate cytidylyltransferase (EC 2.7.7.38), encoded by WP_032531484.1.
- KDO-lipid IV(A) + CMP-KDO ⇌ CMP + H+ + kdo2-lipid iva in the cytosol. CMP-3-deoxy-D-manno-oct-2-ulosonate:(KDO)-lipid IVA 3-deoxy-D-manno-oct-2-ulosonate transferase (EC 2.4.99.13), encoded by WP_005782149.1.
- kdo2-lipid iva + Dodecanoyl-ACP → Lauroyl-KDO2-lipid IV(A) + ACP in the cytosol. Endotoxin Synthesis (lauroyl transferase) (EC 2.3.1.-, 2.3.1.241), encoded by WP_032537576.1.
- Lauroyl-KDO2-lipid IV(A) + Myristoyl-ACP → kdo2-lipid a + ACP in the cytosol. Endotoxin Synthesis (myristoyl transferase) (EC 2.3.1.-), no gene assigned.
- CMP-KDO + Lipid IV(A) ⇌ CMP + H+ + KDO-lipid IV(A) in the cytosol. CMP-3-deoxy-D-manno-oct-2-ulosonate:lipid IVA 3-deoxy-D-manno-oct-2-ulosonate transferase (EC 2.4.99.12), encoded by WP_005782149.1.
- UDP-N-acetylglucosamine + H+ + HMA → UDP-3-O-(beta-hydroxymyristoyl)-N-acetylglucosamine + ACP in the cytosol. (R)-3-Hydroxytetradecanoly-[acyl-carrier-protein]:UDP-N-acetyl-glucosamine 3-O-(3-hydroxytetradecanoyl)transferase (EC 2.3.1.129), encoded by WP_005779510.1 or WP_122143572.1 or WP_122143282.1 or WP_005775629.1.
- UDP-3-O-(beta-hydroxymyristoyl)-N-acetylglucosamine + H2O ⇌ Acetate + UDP-3-O-(beta-hydroxymyristoyl)-D-glucosamine in the cytosol. UDP-3-O-[(3R)-3-hydroxymyristoyl]-N-acetylglucosamine amidohydrolase (EC 3.5.1.108), encoded by WP_005775630.1.
- UDP-3-O-(beta-hydroxymyristoyl)-D-glucosamine + HMA → UDP-2,3-bis(3-hydroxytetradecanoyl)glucosamine + ACP in the cytosol. (3R)-3-hydroxymyristoyl-[acyl-carrier protein]:UDP-3-O-[(3R)-3-hydroxymyristoyl]-alpha-D-glucosamine N-acetyltransferase (EC 2.3.1.191), encoded by WP_005775631.1.
- UDP-2,3-bis(3-hydroxytetradecanoyl)glucosamine + Lipid X ⇌ UDP + Lipid A disaccharide in the cytosol. UDP-2,3-bis(3-hydroxytetradecanoyl)glucosamine:2,3-bis-(3-hydroxytetradecanoyl)-alpha-D-glucosaminyl-1-phosphate 2,3-bis(3-hydroxytetradecanoyl)-glucosaminyltransferase (EC 2.4.1.182), encoded by WP_005807865.1 or WP_122141584.1.
- Lipid A disaccharide + ATP → Lipid IV(A) + ADP + H+ in the cytosol. ATP:2,3,2',3'-tetrakis(3-hydroxytetradecanoyl)-D-glucosaminyl-beta-D-1,6-glucosaminyl-alpha-phosphate 4-O'-phosphotransferase (EC 2.7.1.130), encoded by WP_122143695.1.
- H2O + UDP-2,3-bis(3-hydroxytetradecanoyl)glucosamine → 2 H+ + UMP + Lipid X in the cytosol. UDP-2,3-bis[(3R)-3-hydroxymyristoyl]-alpha-D-glucosamine 2,3-bis[(3R)-3-hydroxymyristoyl]-beta-D-glucosaminyl 1-phosphate phosphohydrolase (EC 3.6.1.54), encoded by WP_032540312.1.
- Sedoheptulose7-phosphate → D-Glycero-D-manno-heptose7-phosphate in the cytosol. D-glycero-beta-D-manno-heptose-7-phosphate aldose-ketose-isomerase (EC 5.3.1.28), no gene assigned.
- D-Glycero-D-manno-heptose7-phosphate + ATP → D-Glycero-D-manno-heptose1-7-bisphosphate + ADP + H+ in the cytosol. ATP:D-glycero-beta-D-manno-heptose 7-phosphate 1-phosphotransferase (EC 2.7.1.167), no gene assigned.
- H2O + D-Glycero-D-manno-heptose1-7-bisphosphate → D-Glycero-D-manno-heptose1-phosphate + Phosphate in the cytosol. D-glycero-beta-D-manno-heptose 1,7-bisphosphate 7-phosphohydrolase (EC 3.1.3.82), no gene assigned.
- ATP + D-Glycero-D-manno-heptose1-phosphate → ADP-D-glycero-D-manno-heptose + PPi in the cytosol. ATP:D-glycero-beta-D-manno-heptose 1-phosphate adenylyltransferase (EC 2.7.7.70), no gene assigned.
- ADP-D-glycero-D-manno-heptose → ADP-L-glycero-D-manno-heptose in the cytosol. ADP-D-glycero-D-manno-heptose 6-epimerase (EC 5.1.3.20), no gene assigned.

Genes: WP_122143695.1, WP_122142874.1, WP_122142795.1, WP_005807865.1, WP_122141584.1, WP_005775631.1, WP_005775630.1, WP_032531484.1, WP_032537576.1, WP_005782149.1, WP_005779510.1, WP_122143572.1, WP_122143282.1, WP_005775629.1, WP_032540312.1